Organism: Saccharomyces cerevisiae S288C
Source: YMDB

Reactions of these enzymes among the pathway's metabolites:
1. PA(10:0/20:1(11Z)) + Hydrogen Ion + Cytidine triphosphate => Pyrophosphate + CDP-DG(10:0/20:1(11Z)); enzyme: Phosphatidate cytidylyltransferase (CDS1), Phosphatidate cytidylyltransferase, mitochondrial (TAM41)
2. CDP-DG(10:0/20:1(11Z)) + Glycerol 3-phosphate => PGP(10:0/20:1(11Z)) + Hydrogen Ion + Cytidine monophosphate; enzyme: CDP-diacylglycerol--glycerol-3-phosphate 3-phosphatidyltransferase (PGS1)
3. PGP(10:0/20:1(11Z)) + Water => Phosphate + PG(10:0/20:1(11Z)); enzyme: Phosphatidylglycerophosphatase GEP4, mitochondrial (GEP4)
4. PG(10:0/20:1(11Z)) + CDP-DG(20:1(13Z)/20:1(13Z)) => Cytidine monophosphate + Hydrogen Ion + CL(10:0/20:1(11Z)/20:1(13Z)/20:1(13Z)); enzyme: Cardiolipin synthase (CRD1)
5. CL(10:0/20:1(11Z)/20:1(13Z)/20:1(13Z)) => 1-MLCL(0:0/16:0/16:0/16:0); enzyme: Cld1p (N1P9W4)
6. 2-MLCL(16:0/16:0/16:0/0:0) => CL(10:0/20:1(11Z)/20:1(13Z)/20:1(13Z)); enzyme: Taz1p (N1NWI7)

Proteins:
Probable 1-acyl-sn-glycerol-3-phosphate acyltransferase (SLC1, YDL052C, P33333); Glycerol-3-phosphate O-acyltransferase 1 (GPT1, YBL011W, P32784); Glycerol-3-phosphate O-acyltransferase 2 (GPT2, YKR067W, P36148); Lysophospholipid acyltransferase (ALE1, YOR175C, Q08548); CDP-diacylglycerol--glycerol-3-phosphate 3-phosphatidyltransferase (PGS1, YCL004W, P25578); Phosphatidate cytidylyltransferase (CDS1, YBR029C, P38221); Cardiolipin synthase (CRD1, YDL142C, Q07560); Lipase 5 (TGL5, YOR081C, Q12043); Lipase 4 (TGL4, YKR089C, P36165); Phosphatidylglycerophosphatase GEP4, mitochondrial (GEP4, YHR100C, P38812); Taz1p (N1NWI7); Cld1p (N1P9W4); Mitochondrial distribution and morphology protein 35 (MDM35, YKL053C-A, O60200); Mitochondrial distribution and morphology protein 10 (MDM10, YAL010C, P18409); Maintenance of mitochondrial morphology protein 1 (MMM1, YLL006W, P41800); Mitochondrial distribution and morphology protein 34 (MDM34, YGL219C, P53083); Phosphatidate cytidylyltransferase, mitochondrial (TAM41, YGR046W, P53230); Protein UPS1, mitochondrial (UPS1, YLR193C, Q05776); Lysophosphatidic acid:oleoyl-CoA acyltransferase 1 (LOA1, YPR139C, Q06508); Mitochondrial distribution and morphology protein 12 (MDM12, YOL009C, Q92328)

Metabolites:
Coenzyme A; Glycerol 3-phosphate; Pyrophosphate; LPA(16:0/0:0); Cytidine triphosphate; Palmityl-CoA; Dihydroxyacetone phosphate; Cytidine monophosphate; NADPH; NADP; hexadec-2-enoyl-CoA; palmitoyl-CoA; hydron; water; phosphate; PA(16:0/16:1(9Z)); CL(10:0/20:1(11Z)/20:1(13Z)/20:1(13Z)); 1-MLCL(0:0/16:0/16:0/16:0); 2-MLCL(16:0/16:0/16:0/0:0); CDP-DG(10:0/20:1(11Z)); CDP-DG(20:1(13Z)/20:1(13Z)); PA(10:0/20:1(11Z)); PGP(10:0/20:1(11Z)); PG(10:0/20:1(11Z)); Glycerone phosphate

Pathway: Cardiolipin Biosynthesis CL(10:0/20:1(11Z)/20:1(13Z)/20:1(13Z)) (PW005835)